Pathway: Nucleotide metabolism - Kwoniella botswanensis
KEGG pathway kbo01232
Organism: Kwoniella botswanensis (Eukaryotes > Fungi > Basidiomycetes > Tremellomycetes)
Projected from a reference pathway through KEGG orthologs, so not all of it need apply to this organism.
Only part of this genome's gene assignments is listed here.
Class: Pathway map

[Deoxyribonucleotide biosynthesis, ADP/GDP/CDP/UDP => dATP/dGTP/dCTP/dUTP (module M00053, complete in this genome)]
1) ADP => dADP. dADP + Thioredoxin disulfide + H2O <=> Thioredoxin + ADP (R02017, EC 1.17.4.1). Catalysed by ribonucleoside-diphosphate reductase subunit M1: L199_006252 (90017236); ribonucleoside-diphosphate reductase subunit M2: L199_002701 (90013687).
2) dADP <=> dATP. ATP + dADP <=> ADP + dATP (R01137, EC 2.7.4.6). Catalysed by nucleoside-diphosphate kinase: L199_004326 (90015310), L199_007407 (90018391).
3) New starting compound: GDP => dGDP. dGDP + Thioredoxin disulfide + H2O <=> GDP + Thioredoxin (R02019, EC 1.17.4.1). Catalysed by ribonucleoside-diphosphate reductase subunit M1: L199_006252; ribonucleoside-diphosphate reductase subunit M2: L199_002701.
4) dGDP <=> dGTP. ATP + dGDP <=> ADP + dGTP (R01857, EC 2.7.4.6). Catalysed by nucleoside-diphosphate kinase: L199_004326, L199_007407.
5) New starting compound: CDP => dCDP. dCDP + Thioredoxin disulfide + H2O <=> Thioredoxin + CDP (R02024, EC 1.17.4.1). Catalysed by ribonucleoside-diphosphate reductase subunit M1: L199_006252; ribonucleoside-diphosphate reductase subunit M2: L199_002701.
6) dCDP <=> dCTP. ATP + dCDP <=> ADP + dCTP (R02326, EC 2.7.4.6). Catalysed by nucleoside-diphosphate kinase: L199_004326, L199_007407.
7) New starting compound: UDP <=> dUDP. dUDP + Thioredoxin disulfide + H2O <=> Thioredoxin + UDP (R02018, EC 1.17.4.1). Catalysed by ribonucleoside-diphosphate reductase subunit M1: L199_006252; ribonucleoside-diphosphate reductase subunit M2: L199_002701.
8) dUDP <=> dUTP. ATP + dUDP <=> ADP + dUTP (R02331, EC 2.7.4.6). Catalysed by nucleoside-diphosphate kinase: L199_004326, L199_007407.

[Adenine ribonucleotide biosynthesis, IMP => ADP,ATP (module M00049, complete in this genome)]
1) IMP => N6-(1,2-Dicarboxyethyl)-AMP. GTP + IMP + L-Aspartate <=> GDP + Orthophosphate + N6-(1,2-Dicarboxyethyl)-AMP (R01135, EC 6.3.4.4). Catalysed by adenylosuccinate synthase: L199_000417 (90011404).
2) N6-(1,2-Dicarboxyethyl)-AMP => AMP. N6-(1,2-Dicarboxyethyl)-AMP <=> Fumarate + AMP (R01083, EC 4.3.2.2). Catalysed by adenylosuccinate lyase: L199_004247 (90015231).
3) AMP <=> ADP. Reaction R00127 or R00333.
4) ADP <=> ATP. ATP + NDP <=> ADP + Nucleoside triphosphate (R00331, EC 2.7.4.6). Catalysed by nucleoside-diphosphate kinase: L199_004326, L199_007407.

[Pyrimidine ribonucleotide biosynthesis, UMP => UDP/UTP,CDP/CTP (module M00052, partly present)]
1) UMP <=> UDP. Reaction R00158.
2) UDP <=> UTP. ATP + UDP <=> ADP + UTP (R00156, EC 2.7.4.6). Catalysed by nucleoside-diphosphate kinase: L199_004326, L199_007407.
3) UTP => CTP. ATP + UTP + Ammonia <=> ADP + Orthophosphate + CTP (R00571, EC 6.3.4.2). Catalysed by CTP synthase: L199_003465 (90014449). Alternatively: ATP + UTP + L-Glutamine + H2O <=> ADP + Orthophosphate + CTP + L-Glutamate (R00573, EC 6.3.4.2). Catalysed by CTP synthase: L199_003465.
4) CTP <=> CDP. ATP + CDP <=> ADP + CTP (R00570, EC 2.7.4.6). Catalysed by nucleoside-diphosphate kinase: L199_004326, L199_007407.

[Pyrimidine deoxyribonucleotide biosynthesis, UDP => dTTP (module M00938, partly present)]
1) UDP <=> dUDP. Reaction R02018 (L199_006252, L199_002701), as in step 7 of module M00053.
2) dUDP <=> dUTP. Reaction R02331 (L199_004326, L199_007407), as in step 8 of module M00053.
3) dUTP => dUMP. Reaction R02100.
4) dUMP => dTMP. Reaction R02101 or R06613.
5) dTMP => dTDP. ATP + dTMP <=> ADP + dTDP (R02094, EC 2.7.4.9). Catalysed by dTMP kinase: L199_000407 (90011394).
6) dTDP <=> dTTP. ATP + dTDP <=> ADP + dTTP (R02093, EC 2.7.4.6). Catalysed by nucleoside-diphosphate kinase: L199_004326, L199_007407.

[Guanine ribonucleotide biosynthesis, IMP => GDP,GTP (module M00050, partly present)]
1) IMP => Xanthosine 5'-phosphate. Reaction R01130.
2) Xanthosine 5'-phosphate => GMP. ATP + Xanthosine 5'-phosphate + Ammonia <=> AMP + Diphosphate + GMP (R01230, EC 6.3.5.2). Catalysed by GMP synthase (glutamine-hydrolysing): L199_000659 (90011646). Alternatively: ATP + Xanthosine 5'-phosphate + L-Glutamine + H2O <=> AMP + Diphosphate + GMP + L-Glutamate (R01231, EC 6.3.5.2). Catalysed by GMP synthase (glutamine-hydrolysing): L199_000659.
3) GMP <=> GDP. Reaction R00332.
4) GDP <=> GTP. ATP + GDP <=> ADP + GTP (R00330, EC 2.7.4.6). Catalysed by nucleoside-diphosphate kinase: L199_004326, L199_007407.

[Further reactions]
IMP => Inosine. IMP + H2O <=> Inosine + Orthophosphate (R01126, EC 3.1.3.5). Catalysed by 5'-nucleotidase: L199_002290 (90013277).
AMP => Adenosine. AMP + H2O <=> Adenosine + Orthophosphate (R00183, EC 3.1.3.5). Catalysed by 5'-nucleotidase: L199_002290.
GMP => Guanosine. GMP + H2O <=> Guanosine + Orthophosphate (R01227, EC 3.1.3.5). Catalysed by 5'-nucleotidase: L199_002290.
Adenine <=> AMP. AMP + Diphosphate <=> Adenine + 5-Phospho-alpha-D-ribose 1-diphosphate (R00190, EC 2.4.2.7). Catalysed by adenine phosphoribosyltransferase: L199_007058 (90018042).
dGMP => Deoxyguanosine. dGMP + H2O <=> Deoxyguanosine + Orthophosphate (R01968, EC 3.1.3.5). Catalysed by 5'-nucleotidase: L199_002290.
Uracil => UMP. UMP + Diphosphate <=> Uracil + 5-Phospho-alpha-D-ribose 1-diphosphate (R00966, EC 2.4.2.9). Catalysed by uracil phosphoribosyltransferase: L199_004557 (90015541), L199_004559 (90015543).
UMP => Uridine. UMP + H2O <=> Uridine + Orthophosphate (R00963, EC 3.1.3.5). Catalysed by 5'-nucleotidase: L199_002290.
Uridine => UMP. ATP + Uridine <=> ADP + UMP (R00964, EC 2.7.1.48). Catalysed by uridine kinase: L199_006753 (90017737).
Uridine => UMP. GTP + Uridine <=> GDP + UMP (R00968, EC 2.7.1.48). Catalysed by uridine kinase: L199_006753.
CMP => Cytidine. CMP + H2O <=> Cytidine + Orthophosphate (R00511, EC 3.1.3.5). Catalysed by 5'-nucleotidase: L199_002290.
Cytidine => CMP. ATP + Cytidine <=> ADP + CMP (R00513, EC 2.7.1.48). Catalysed by uridine kinase: L199_006753.
Cytidine => CMP. GTP + Cytidine <=> GDP + CMP (R00517, EC 2.7.1.48). Catalysed by uridine kinase: L199_006753.
dUMP => dUDP. ATP + dUMP <=> ADP + dUDP (R02098, EC 2.7.4.9). Catalysed by dTMP kinase: L199_000407.
dUMP => Deoxyuridine. dUMP + H2O <=> Deoxyuridine + Orthophosphate (R02102, EC 3.1.3.5). Catalysed by 5'-nucleotidase: L199_002290.
dCMP => Deoxycytidine. dCMP + H2O <=> Deoxycytidine + Orthophosphate (R01664, EC 3.1.3.5). Catalysed by 5'-nucleotidase: L199_002290.
dTMP => Thymidine. dTMP + H2O <=> Thymidine + Orthophosphate (R01569, EC 3.1.3.5). Catalysed by 5'-nucleotidase: L199_002290.
Adenosine <=> AMP. ATP + Adenosine <=> ADP + AMP (R00185, EC 2.7.1.20). Catalysed by adenosine kinase: L199_007019 (90018003).
Xanthosine 5'-phosphate => Xanthosine. Xanthosine 5'-phosphate + H2O <=> Xanthosine + Orthophosphate (R02719, EC 3.1.3.5). Catalysed by 5'-nucleotidase: L199_002290.
XTP => Xanthosine 5'-phosphate. XTP + H2O <=> Xanthosine 5'-phosphate + Diphosphate (R02720, EC 3.6.1.66). Catalysed by XTP/dITP diphosphohydrolase: L199_005850 (90016834).
dIDP <=> dITP. ATP + dIDP <=> ADP + dITP (R03530, EC 2.7.4.6). Catalysed by nucleoside-diphosphate kinase: L199_004326, L199_007407.
dITP => 2'-Deoxyinosine 5'-phosphate. dITP + H2O <=> 2'-Deoxyinosine 5'-phosphate + Diphosphate (R03531, EC 3.6.1.66). Catalysed by XTP/dITP diphosphohydrolase: L199_005850.
2'-Deoxyinosine 5'-phosphate => Deoxyinosine. 2'-Deoxyinosine 5'-phosphate + H2O <=> Deoxyinosine + Orthophosphate (R12958, EC 3.1.3.5). Catalysed by 5'-nucleotidase: L199_002290.
IDP <=> ITP. ATP + IDP <=> ADP + ITP (R00722, EC 2.7.4.6). Catalysed by nucleoside-diphosphate kinase: L199_004326, L199_007407.
dAMP => Deoxyadenosine. dAMP + H2O <=> Deoxyadenosine + Orthophosphate (R02088, EC 3.1.3.5). Catalysed by 5'-nucleotidase: L199_002290.

[Modules complete in this genome]
Adenine ribonucleotide biosynthesis, IMP => ADP,ATP (M00049)
Deoxyribonucleotide biosynthesis, ADP/GDP/CDP/UDP => dATP/dGTP/dCTP/dUTP (M00053)
